model (SysBioChalmers/EnzymeConstrained_humanModels): Ascorbate and aldarate metabolism
Organism: Homo sapiens
4 reactions and 8 genes.

1. HMR_6396
   dehydroascorbic acid + NADPH → ascorbate + NADP+  (cytosol)
   Genes: GLRX2 or GLRX

2. HMR_8345
   D-glucurono-6,3-lactone + H2O ⇌ glucuronate + H+  (endoplasmic reticulum)

3. HMR_8346
   H2O + L-gulono-1,4-lactone ⇌ H+ + L-gulonate  (endoplasmic reticulum)
   Genes: RGN

4. HMR_8349, EC 1.2.1.3
   D-glucurono-6,3-lactone + 2 H2O + NAD+ → D-glucarate + 3 H+ + NADH  (cytosol)
   Genes: ALDH3A2 or ALDH2 or ALDH1B1 or ALDH9A1 or ALDH7A1